Path2Models BMID000000142027: Nicotinate and nicotinamide metabolism
Organism: Marinitoga piezophila (strain DSM 14283 / JCM 11233 / KA3)
20 reactions and 18 genes.
The model assigns no subsystems; reactions are grouped by the KEGG pathway of their KEGG reaction, so a group may be only a fragment of its pathway. Arrows are two-way because the pipeline did not curate directions.

1. L-aspartate:NADP+ oxidoreductase (deaminating) (MNXR60407_i), EC 1.4.1.21
   H(+) + H(+) + Iminoaspartate + NADPH <-> L-aspartate(1-) + NADP(+)  (intracellular)
   Genes: Marpi_1296
   KEGG R07407

2. L-aspartate:NAD+ oxidoreductase (deaminating) (MNXR55081_i), EC 1.4.1.21
   H(+) + H(+) + NADH(2-) + Iminoaspartate <-> L-aspartate(1-) + NAD(+)  (intracellular)
   Genes: Marpi_1296
   KEGG R07410

3. L-aspartate:oxygen oxidoreductase (MNXR55085_i), EC 1.4.3.16
   H(+) + hydrogen peroxide + Iminoaspartate <-> dioxygen + L-aspartate(1-)  (intracellular)
   Genes: Marpi_1296
   KEGG R00481

4. Deamido-NAD+:L-glutamine amido-ligase (AMP-forming) (MNXR33034_i), EC 6.3.1.5, 6.3.5.1
   H2O + ATP + deamido-NAD(2-) + L-glutamine zwitterion <-> H(+) + diphosphate(3-) + AMP + NAD(+) + L-glutamate  (intracellular)
   Genes: Marpi_1414 or MetaCyc_GI5V_1414_MONOMER
   KEGG R00257

5. ATP:nicotinamide-nucleotide adenylyltransferase (MNXR3827_i), EC 2.7.7.1, 2.7.7.18
   H(+) + ATP + beta-nicotinamide D-ribonucleotide <-> diphosphate(3-) + NAD(+)  (intracellular)
   Genes: Marpi_0246 or MetaCyc_GI5V_246_MONOMER
   KEGG R00137

6. ATP:NAD+ 2'-phosphotransferase (MNXR3759_i), EC 2.7.1.23
   H(+) + NADP(+) + ADP <-> ATP + NAD(+)  (intracellular)
   Genes: Marpi_0949
   KEGG R00104

7. deamido-NAD+:ammonia ligase (AMP-forming) (MNXR3769_i), EC 6.3.1.5, 6.3.5.1
   H(+) + diphosphate(3-) + AMP + NAD(+) <-> NH4(+) + ATP + deamido-NAD(2-)  (intracellular)
   Genes: Marpi_1414 or MetaCyc_GI5V_1414_MONOMER
   KEGG R00189

8. ATP:nicotinamide-nucleotide adenylyltransferase (MNXR3836_i), EC 2.7.7.1, 2.7.7.18
   H(+) + nicotinate beta-D-ribonucleotide + ATP <-> diphosphate(3-) + deamido-NAD(2-)  (intracellular)
   Genes: Marpi_0246 or MetaCyc_GI5V_246_MONOMER
   KEGG R03005

9. Nicotinate-nucleotide:pyrophosphate phosphoribosyltransferase (carboxylating) (MNXR55770_i), EC 2.4.2.19
   2 H(+) + 5-phosphoribosyl diphosphate + quinolinate(2-) <-> diphosphate(3-) + CO(2) + nicotinate beta-D-ribonucleotide  (intracellular)
   Genes: Marpi_1298 or MetaCyc_GI5V_1298_MONOMER
   KEGG R03348

10. Nicotinate D-ribonucleotide phosphohydrolase (MNXR3870_i), EC 3.1.3.5
   nicotinate beta-D-ribonucleotide + H2O <-> beta-D-ribosylnicotinate + phosphate  (intracellular)
   Genes: Marpi_0700 or Marpi_1306
   KEGG R03346

11. Nicotinate D-ribonucleoside:orthophosphate ribosyltransferase (MNXR3856_i), EC 2.4.2.1
   H(+) + nicotinate + alpha-D-ribose 1-phosphate(2-) <-> beta-D-ribosylnicotinate + phosphate  (intracellular)
   Genes: Marpi_0174 or Marpi_1081
   KEGG R02295

12. Nicotinate D-ribonucleotide:diphosphate phosphoribosyltransferase (MNXR55749_i), EC 2.4.2.11
   H(+) + nicotinate + 5-phosphoribosyl diphosphate <-> diphosphate(3-) + nicotinate beta-D-ribonucleotide  (intracellular)
   Genes: Marpi_1102 or MetaCyc_GI5V_1102_MONOMER
   KEGG R01724

13. Nicotinamide amidohydrolase (MNXR3835_i), EC 3.5.1.19
   H2O + nicotinamide <-> NH4(+) + nicotinate  (intracellular)
   Genes: Marpi_0547
   KEGG R01268

14. NADPH:NAD+ oxidoreductase (MNXR3771_i), EC 1.6.1.1, 1.6.1.2
   NADPH + NAD(+) <-> NADH(2-) + NADP(+)  (intracellular)
   Genes: Marpi_0949
   KEGG R00112

15. NADP+ 2'-phosphohydrolase (MNXR3767_i), EC 3.1.3.-
   H2O + NADP(+) <-> NAD(+) + phosphate  (intracellular)
   KEGG R00118

16. NAD+ phosphohydrolase (MNXR3745_i), EC 3.6.1.22, 3.6.1.9, 6.5.1.2
   H2O + NAD(+) <-> 2 H(+) + AMP + beta-nicotinamide D-ribonucleotide  (intracellular)
   Genes: MetaCyc_GI5V_1306_MONOMER
   KEGG R00103

17. Nicotinamide ribonucleotide phosphohydrolase (MNXR15016_i), EC 3.1.3.5
   H2O + beta-nicotinamide D-ribonucleotide <-> beta-nicotinamide D-riboside + phosphate  (intracellular)
   Genes: Marpi_0700 or Marpi_1306 or MetaCyc_GI5V_1306_MONOMER
   KEGG R02323

18. N-Ribosylnicotinamide:orthophosphate ribosyltransferase (MNXR4360_i), EC 2.4.2.1
   H(+) + nicotinamide + alpha-D-ribose 1-phosphate(2-) <-> beta-nicotinamide D-riboside + phosphate  (intracellular)
   Genes: Marpi_0174 or Marpi_1081
   KEGG R02294

19. ATP:N-ribosylnicotinamide 5'-phosphotransferase (MNXR4644_i), EC 2.7.1.22
   H(+) + beta-nicotinamide D-ribonucleotide + ADP <-> beta-nicotinamide D-riboside + ATP  (intracellular)
   KEGG R02324

20. glycerone phosphate:iminosuccinate alkyltransferase (cyclizing) (MNXR55871_i), EC 2.5.1.72
   Iminoaspartate + glycerone phosphate <-> 2 H2O + quinolinate(2-) + phosphate  (intracellular)
   Genes: Marpi_1297 or MetaCyc_GI5V_1297_MONOMER
   KEGG R04292